1150298.0 (lanl/friendlyNets): Glycerolipid metabolism
Organism: Fusicatenibacter saccharivorans
3 reactions and 6 genes.
The model file names no subsystems; reactions are grouped by the subsystem or pathway that their identifiers have in BiGG, VMH, KEGG or MetaCyc, so a group may be only a fragment of its pathway.

reaction | equation | compartment | EC | gene rule | PMID
glycerol:NAD+ 2-oxidoreductase | NAD + Glycerol ⇌ Glycerone + NADH + H+ | cytosol | 1.1.1.6 | WP_055218377.1 | -
ATP:glycerol 3-phosphotransferase | ATP + Glycerol → ADP + H+ + Glycerol-3-phosphate | cytosol | 2.7.1.30 | WP_055220105.1 or glpK [WP_055219824.1] | -
Glycerol:NAD+ oxidoreductase | NAD + Glycerol ⇌ NADH + H+ + D-Glyceraldehyde | cytosol | 1.1.1.-, 1.1.1.1, 1.1.1.21 | WP_055220163.1 or WP_055219656.1 or WP_055217910.1 | -